Murein Recycling in an organism or community that the file does not name
Subsystem of SRR9206405.asm1 (Gibbons-Lab/2021_microbiome_course_data), a genome-scale metabolic model of an organism or community that the file does not name. It holds 33 reactions and 19 genes.
The model file names no subsystems; reactions are grouped by the subsystem or pathway that their identifiers have in BiGG, VMH, KEGG or MetaCyc, so a group may be only a fragment of its pathway.

1. D-alanine-D-alanine dipeptidase (ALAALAD), EC 3.4.13.22
   D-Alanyl-D-alanine + H2O → 2 D-Alanine  (cytosol)
   Genes: k141_71_78
   Rhea 20661, 20662; KEGG R07651; MetaNetX MNXR95675

2. L-alanyl-gamma-L-glutamate peptidase (LALGP), EC 3.4.13.18
   L-alanine-L-glutamate + H2O → L-Alanine + L-Glutamate  (cytosol)
   Genes: k141_33_102 or k141_45_90
   Rhea 29335, 29336; MetaNetX MNXR101011

3. Murein D,D-endopeptidase (murein3px4p) (periplasm) (MDDEP2pp)
   H2O + Two disacharide linked murein units, tripeptide crosslinked tetrapeptide (A2pm->D-ala) (middle of chain) → Two linked disacharide tetrapeptide and tripeptide murein units (uncrosslinked, middle of chain)  (periplasm)
   Genes: k141_20_122 or k141_45_107 or k141_8_37
   MetaNetX MNXR101435

4. Murein lytic transglycosylase (murein4p3p) (periplasm) (MLTGY2pp)
   Two linked disacharide tetrapeptide and tripeptide murein units (uncrosslinked, middle of chain) → N-Acetyl-D-glucosamine(anhydrous)N-Acetylmuramyl-tripeptide + N-Acetyl-D-glucosamine(anhydrous)N-Acetylmuramyl-tetrapeptide  (periplasm)
   Genes: k141_31_68 or k141_43_206 or k141_45_104
   MetaNetX MNXR143246

5. N-Acetyl-D-glucosamine(anhydrous)N-Acetylmuramyl-tripeptide amidase (periplasm) (AGM3PApp)
   N-Acetyl-D-glucosamine(anhydrous)N-Acetylmuramyl-tripeptide + H2O → L-alanine-D-glutamate-meso-2,6-diaminoheptanedioate + N-Acetyl-D-glucosamine(anhydrous)N-Acetylmuramic acid  (periplasm)
   Genes: k141_14_20
   MetaNetX MNXR95543

6. Tripeptide (LalaDgluMdap) transport via ABC system (periplasm) (3PEPTabcpp)
   L-alanine-D-glutamate-meso-2,6-diaminoheptanedioate [periplasm] + ATP [cytosol] + H2O [cytosol] → L-alanine-D-glutamate-meso-2,6-diaminoheptanedioate [cytosol] + ADP [cytosol] + H+ [cytosol] + Phosphate [cytosol]
   Genes: k141_64_32
   MetaNetX MNXR94970

7. UDP-N-acetylmuramate:L-alanyl-gamma-D-glutamyl-meso-diaminopimelate ligase (UM3PL)
   L-alanine-D-glutamate-meso-2,6-diaminoheptanedioate + ATP + UDP-N-acetylmuramate → ADP + H+ + Phosphate + UDP-N-acetylmuramoyl-L-alanyl-D-gamma-glutamyl-meso-2,6-diaminopimelate  (cytosol)
   Genes: k141_35_213
   MetaNetX MNXR143440

8. GlcNAc-anhMurNAc transport in via proton symport (periplasm) (AGMt2pp)
   N-Acetyl-D-glucosamine(anhydrous)N-Acetylmuramic acid [periplasm] + H+ [periplasm] → N-Acetyl-D-glucosamine(anhydrous)N-Acetylmuramic acid [cytosol] + H+ [cytosol]
   Genes: k141_71_10
   MetaNetX MNXR95555

9. N-Acetyl-D-glucosamine(anhydrous)N-Acetylmuramyl beta -1,4-N-acetylglucosaminidase (AGMH)
   N-Acetyl-D-glucosamine(anhydrous)N-Acetylmuramic acid + H2O → N-Acetyl-D-glucosamine + 1,6-anhydrous-N-Acetylmuramate  (cytosol)
   Genes: k141_35_24 or k141_54_55 or k141_77_48
   MetaNetX MNXR95550

10. N-acetylglucosamine kinase (ACGAMK), EC 2.7.1.59
   N-Acetyl-D-glucosamine + ATP → N-Acetyl-D-glucosamine 6-phosphate + ADP + H+  (cytosol)
   Genes: k141_22_3
   Rhea 17417, 17418; KEGG R01201; MetaNetX MNXR95249

11. 1,6-anhydrous-N-Acetylmuramate kinase (ANHMK)
   1,6-anhydrous-N-Acetylmuramate + ATP + H2O → N-acetylmuramate 6-phosphate + ADP + H+  (cytosol)
   MetaNetX MNXR95840

12. GlcNAc-anhMurNAc tripeptide transport in via proton symport (periplasm) (AGM3Pt2pp)
   N-Acetyl-D-glucosamine(anhydrous)N-Acetylmuramyl-tripeptide [periplasm] + H+ [periplasm] → N-Acetyl-D-glucosamine(anhydrous)N-Acetylmuramyl-tripeptide [cytosol] + H+ [cytosol]
   Genes: k141_71_10
   MetaNetX MNXR95545

13. N-Acetyl-D-glucosamine(anhydrous)N-Acetylmuramyl-tripeptide amidase (AGM3PA)
   N-Acetyl-D-glucosamine(anhydrous)N-Acetylmuramyl-tripeptide + H2O → L-alanine-D-glutamate-meso-2,6-diaminoheptanedioate + N-Acetyl-D-glucosamine(anhydrous)N-Acetylmuramic acid  (cytosol)
   Genes: k141_14_20
   MetaNetX MNXR95543

14. N-Acetyl-D-glucosamine(anhydrous)N-Acetylmuramyl-tripeptide beta -1,4-N-acetylglucosaminidase (AGM3PH)
   N-Acetyl-D-glucosamine(anhydrous)N-Acetylmuramyl-tripeptide + H2O → N-Acetyl-D-glucosamine + 1,6-anhydrous-N-Acetylmuramyl-tripeptide  (cytosol)
   Genes: k141_35_24 or k141_54_55 or k141_77_48
   MetaNetX MNXR95544

15. Anhydrous-N-Acetylmuramyl-tripeptide amidase (AM3PA)
   1,6-anhydrous-N-Acetylmuramyl-tripeptide + H2O → L-alanine-D-glutamate-meso-2,6-diaminoheptanedioate + 1,6-anhydrous-N-Acetylmuramate  (cytosol)
   Genes: k141_14_20
   MetaNetX MNXR95792

16. N-Acetyl-D-glucosamine(anhydrous)N-Acetylmuramyl-tetrapeptide amidase (periplasm) (AGM4PApp)
   N-Acetyl-D-glucosamine(anhydrous)N-Acetylmuramyl-tetrapeptide + H2O → L-alanine-D-glutamate-meso-2,6-diaminoheptanedioate-D-alanine + N-Acetyl-D-glucosamine(anhydrous)N-Acetylmuramic acid  (periplasm)
   Genes: k141_14_20
   MetaNetX MNXR95546

17. Tetrapeptide L,D-carboxypeptidase (periplasm) (4PCPpp)
   L-alanine-D-glutamate-meso-2,6-diaminoheptanedioate-D-alanine + H2O → L-alanine-D-glutamate-meso-2,6-diaminoheptanedioate + D-Alanine  (periplasm)
   Genes: k141_20_122
   MetaNetX MNXR95049

18. Tetrapeptide (LalaDgluMdapDala) transport via ABC system (periplasm) (4PEPTabcpp)
   L-alanine-D-glutamate-meso-2,6-diaminoheptanedioate-D-alanine [periplasm] + ATP [cytosol] + H2O [cytosol] → L-alanine-D-glutamate-meso-2,6-diaminoheptanedioate-D-alanine [cytosol] + ADP [cytosol] + H+ [cytosol] + Phosphate [cytosol]
   Genes: k141_64_32
   MetaNetX MNXR95050

19. UDP-N-acetylmuramate:L-alanyl-gamma-D-glutamyl-meso-diaminopimelate-D-alanine ligase (UM4PL)
   L-alanine-D-glutamate-meso-2,6-diaminoheptanedioate-D-alanine + ATP + UDP-N-acetylmuramate → ADP + H+ + Phosphate + UDP-N-acetylmuramoyl-L-alanyl-D-gamma-glutamyl-meso-2,6-diaminopimelate-D-alanine  (cytosol)
   Genes: k141_35_213
   MetaNetX MNXR143441

20. UDP-N-acetylmuramoyl-L-alanyl-D-gamma-glutamyl-meso-2,6-diaminopimelate-D-alanine L,D-carboxypeptidase (UM4PCP)
   H2O + UDP-N-acetylmuramoyl-L-alanyl-D-gamma-glutamyl-meso-2,6-diaminopimelate-D-alanine → D-Alanine + UDP-N-acetylmuramoyl-L-alanyl-D-gamma-glutamyl-meso-2,6-diaminopimelate  (cytosol)
   MetaNetX MNXR105116

21. N-Acetyl-D-glucosamine(anhydrous)N-Acetylmuramyl-tetrapeptide L,D-carboxypeptidase (periplasmic) (AGM4PCPpp)
   N-Acetyl-D-glucosamine(anhydrous)N-Acetylmuramyl-tetrapeptide + H2O → D-Alanine + N-Acetyl-D-glucosamine(anhydrous)N-Acetylmuramyl-tripeptide  (periplasm)
   Genes: k141_20_122
   MetaNetX MNXR95547

22. GlcNAc-anhMurNAc tetrapeptide transport in via proton symport (periplasm) (AGM4Pt2pp)
   N-Acetyl-D-glucosamine(anhydrous)N-Acetylmuramyl-tetrapeptide [periplasm] + H+ [periplasm] → N-Acetyl-D-glucosamine(anhydrous)N-Acetylmuramyl-tetrapeptide [cytosol] + H+ [cytosol]
   Genes: k141_71_10
   MetaNetX MNXR95549

23. N-Acetyl-D-glucosamine(anhydrous)N-Acetylmuramyl-tetrapeptide amidase (AGM4PA)
   N-Acetyl-D-glucosamine(anhydrous)N-Acetylmuramyl-tetrapeptide + H2O → L-alanine-D-glutamate-meso-2,6-diaminoheptanedioate-D-alanine + N-Acetyl-D-glucosamine(anhydrous)N-Acetylmuramic acid  (cytosol)
   Genes: k141_14_20
   MetaNetX MNXR95546

24. N-Acetyl-D-glucosamine(anhydrous)N-Acetylmuramyl-tetrapeptide beta -1,4-N-acetylglucosaminidase (AGM4PH)
   N-Acetyl-D-glucosamine(anhydrous)N-Acetylmuramyl-tetrapeptide + H2O → N-Acetyl-D-glucosamine + 1,6-anhydrous-N-Acetylmuramyl-tetrapeptide  (cytosol)
   Genes: k141_35_24 or k141_54_55 or k141_77_48
   MetaNetX MNXR95548

25. Anhydrous-N-Acetylmuramyl-tetrapeptide amidase (AM4PA)
   1,6-anhydrous-N-Acetylmuramyl-tetrapeptide + H2O → L-alanine-D-glutamate-meso-2,6-diaminoheptanedioate-D-alanine + 1,6-anhydrous-N-Acetylmuramate  (cytosol)
   Genes: k141_14_20
   MetaNetX MNXR95793

26. Murein D,D-endopeptidase (murein5px4p) (periplasm) (MDDEP3pp)
   H2O + Two disacharide linked murein units, pentapeptide crosslinked tetrapeptide (A2pm->D-ala) (middle of chain) → Two linked disacharide pentapeptide and tetrapeptide murein units (uncrosslinked, middle of chain)  (periplasm)
   Genes: k141_20_122 or k141_45_107 or k141_8_37
   MetaNetX MNXR101436

27. Murein D,D-endopeptidase (murein4px4px4p) (periplasm) (MDDEP4pp)
   H2O + Three disacharide linked murein units (tetrapeptide crosslinked tetrapeptide (A2pm->D-ala) & tetrapeptide corsslinked tetrapeptide (A2pm->D-ala)) (middle of chain) → Three disacharide linked murein units (tetrapeptide crosslinked tetrapeptide (A2pm->D-ala), one uncrosslinked tetrapaptide) (middle of chain)  (periplasm)
   Genes: k141_20_122 or k141_45_107 or k141_8_37
   MetaNetX MNXR143211

28. Murein lytic transglycosylase (murein4px4p4p) (periplasm) (MLTGY4pp)
   Three disacharide linked murein units (tetrapeptide crosslinked tetrapeptide (A2pm->D-ala), one uncrosslinked tetrapaptide) (middle of chain) → N-Acetyl-D-glucosamine(anhydrous)N-Acetylmuramyl-tetrapeptide + Two disacharide linked murein units, tetrapeptide corsslinked tetrapeptide (A2pm->D-ala) (middle of chain)  (periplasm)
   Genes: k141_31_68 or k141_43_206 or k141_45_104
   MetaNetX MNXR143248

29. Murein D,D-endopeptidase (murein4px4p) (periplasm) (MDDEP1pp)
   H2O + Two disacharide linked murein units, tetrapeptide corsslinked tetrapeptide (A2pm->D-ala) (middle of chain) → Two linked disacharide tetrapeptide murein units (uncrosslinked, middle of chain)  (periplasm)
   Genes: k141_20_122 or k141_45_107 or k141_8_37
   MetaNetX MNXR143210

30. Murein lytic transglycosylase (murein4p4p) (periplasm) (MLTGY1pp)
   Two linked disacharide tetrapeptide murein units (uncrosslinked, middle of chain) → 2 N-Acetyl-D-glucosamine(anhydrous)N-Acetylmuramyl-tetrapeptide  (periplasm)
   Genes: k141_31_68 or k141_43_206 or k141_45_104
   MetaNetX MNXR143245

31. Murein L,D-endopeptidase (murein3px3p) (periplasm) (MLDEP1pp)
   H2O + Two disacharide linked murein units, tripeptide crosslinked tripeptide (A2pm->A2pm) (middle of chain) → Two linked disacharide tripeptide murein units (uncrosslinked, middle of chain)  (periplasm)
   Genes: k141_45_107 or k141_68_8 or k141_77_175
   MetaNetX MNXR143242

32. Murein lytic transglycosylase (murein3p3p) (periplasm) (MLTGY3pp)
   Two linked disacharide tripeptide murein units (uncrosslinked, middle of chain) → 2 N-Acetyl-D-glucosamine(anhydrous)N-Acetylmuramyl-tripeptide  (periplasm)
   Genes: k141_31_68 or k141_43_206 or k141_45_104
   MetaNetX MNXR143247

33. Murein L,D-endopeptidase (murein5px3p) (periplasm) (MLDEP2pp)
   H2O + Two disacharide linked murein units, pentapeptide corsslinked tripeptide (A2pm->A2pm) (middle of chain) → Two linked disacharide pentapeptide and tripeptide murein units (uncrosslinked, middle of chain)  (periplasm)
   Genes: k141_45_107 or k141_68_8 or k141_77_175
   MetaNetX MNXR143243